NADH to fumarate electron transfer in an organism or community that the file does not name
Subsystem of bin1 (pavan-kumar-s/community_modelling), a genome-scale metabolic model of an organism or community that the file does not name. It holds 5 reactions and 4 genes.

- Fumarate + Menaquinol 8 -> Succinate + Menaquinone 8 in the cytosol. fumarate reductase (EC 1.3.5.1), encoded by (NODE_3_500355_501068 or NODE_3_498573_500336 or NODE_7_152855_151212) and NODE_7_150429_150037.
- Fumarate [cytosol] + mql7 [extracellular space] <-> Succinate [cytosol] + Menaquinone 7 [extracellular space]. succinate dehydrogenase (menaquinol 7:0 proton) (EC 1.3.5.1), encoded by (NODE_3_500355_501068 or NODE_3_498573_500336 or NODE_7_152855_151212) and NODE_7_150429_150037.
- Fumarate + 2-Demethylmenaquinol 8 -> Succinate + 2-Demethylmenaquinone 8 in the cytosol. fumarate reductase (EC 1.3.5.1), encoded by (NODE_3_500355_501068 or NODE_3_498573_500336 or NODE_7_152855_151212) and NODE_7_150429_150037.
- Fumarate + Menaquinol6 -> Succinate + Menaquinone6 in the cytosol. fumarate reductase (EC 1.3.5.4), encoded by (NODE_3_498573_500336 or NODE_7_152855_151212) and NODE_7_150429_150037.
- Fumarate [cytosol] + methymenaquinol 7 [extracellular space] -> Succinate [cytosol] + methylmenaquinone 7 [extracellular space]. succinate dehydrogenase (methylmenaquinol 7: 0proton) (EC 1.3.5.1), encoded by (NODE_3_500355_501068 or NODE_3_498573_500336 or NODE_7_152855_151212) and NODE_7_150429_150037.